Anaplerotic Reactions in an organism or community that the file does not name
Subsystem of ModelinRefCondition_pram_c (bgoli/cbmpy-dev), a genome-scale metabolic model of an organism or community that the file does not name. It holds 3 reactions.
The model file names no subsystems; reactions are grouped by the subsystem or pathway that their identifiers have in BiGG, VMH, KEGG or MetaCyc, so a group may be only a fragment of its pathway.

1. phosphoenolpyruvate carboxylase (PPC), EC 4.1.1.31
   CO2 + H2O + Phosphoenolpyruvate → H+ + Phosphate + Oxaloacetate  (cytosol)

2. inorganic diphosphatase (PPA), EC 3.6.1.1
   H2O + Diphosphate → H+ + 2 Phosphate  (cytosol)

3. malic enzyme (NAD) (ME1), EC 1.1.1.38, 1.1.1.39
   NADP+ + L-Malate → CO2 + NADPH + Pyruvate  (cytosol)